1962403.0 (lanl/friendlyNets): Pantothenate and CoA biosynthesis
Organism: Novosphingobium sp. PC22D
13 reactions and 10 genes.
The model file names no subsystems; reactions are grouped by the subsystem or pathway that their identifiers have in BiGG, VMH, KEGG or MetaCyc, so a group may be only a fragment of its pathway.

1. CoA:apo-[acyl-carrier-protein] pantetheinephosphotransferase, EC 2.7.8.-, 2.7.8.7
   apo-ACP + CoA <-> Adenosine 3-5-bisphosphate + ACP  (cytosol)
   Genes: WP_098105443.1

2. ATP:pantothenate 4'-phosphotransferase, EC 2.7.1.33
   PAN + ATP -> ADP + H+ + 4-phosphopantothenate  (cytosol)
   Genes: WP_098105235.1

3. (R)-4'-Phosphopantothenate:L-cysteine ligase, EC 6.3.2.5
   CTP + 4-phosphopantothenate + L-Cysteine -> (R)-4'-Phosphopantothenoyl-L-cysteine + PPi + CMP + 2 H+  (cytosol)
   Genes: WP_098104194.1

4. N-[(R)-4'-Phosphopantothenoyl]-L-cysteine carboxy-lyase, EC 4.1.1.36
   H+ + (R)-4'-Phosphopantothenoyl-L-cysteine -> CO2 + Phosphopantetheine  (cytosol)
   Genes: WP_098104194.1

5. ATP:pantetheine-4'-phosphate adenylyltransferase, EC 2.7.7.3
   Phosphopantetheine + ATP -> PPi + Dephospho-CoA  (cytosol)
   Genes: WP_098108238.1

6. ATP:dephospho-CoA 3'-phosphotransferase, EC 2.7.1.24
   Dephospho-CoA + ATP -> ADP + CoA + H+  (cytosol)
   Genes: WP_098106612.1

7. (R)-4'-Phosphopantothenate:L-cysteine ligase, EC 6.3.2.5, 6.3.2.51
   ATP + L-Cysteine + 4-phosphopantothenate -> PPi + AMP + 2 H+ + (R)-4'-Phosphopantothenoyl-L-cysteine  (cytosol)
   Genes: WP_098104194.1

8. ATP:pantothenate 4'-phosphotransferase, EC 2.7.1.33
   N-Pantothenoylcysteine + ATP -> ADP + H+ + (R)-4'-Phosphopantothenoyl-L-cysteine  (cytosol)
   Genes: WP_098105235.1

9. (R)-Pantoate:NADP+ 2-oxidoreductase, EC 1.1.1.169
   Pantoate + NADP <-> 2-Dehydropantoate + NADPH + H+  (cytosol)
   Genes: WP_098108414.1 or WP_098108410.1

10. 5,10-Methylenetetrahydrofolate:3-methyl-2-oxobutanoate hydroxymethyltransferase, EC 2.1.2.11
   H2O + 3-Methyl-2-oxobutanoate + 5-10-Methylenetetrahydrofolate <-> Tetrahydrofolate + 2-Dehydropantoate  (cytosol)
   Genes: WP_098108213.1

11. ATP:pantothenate 4'-phosphotransferase, EC 2.7.1.33, 2.7.1.34
   Pantetheine + ATP -> ADP + H+ + Phosphopantetheine  (cytosol)
   Genes: WP_098105235.1

12. 2,3-Dihydroxy-3-methylbutanoate:NADP+ oxidoreductase (isomerizing), EC 1.1.1.86
   ALCTT + NADPH + H+ <-> NADP + 2,3-Dihydroxy-isovalerate  (cytosol)
   Genes: WP_098108231.1

13. 2,3-Dihydroxy-3-methylbutanoate hydro-lyase, EC 4.2.1.9
   2,3-Dihydroxy-isovalerate -> 3-Methyl-2-oxobutanoate + H2O  (cytosol)
   Genes: WP_098109023.1

Genes: WP_098104194.1, WP_098109023.1, WP_098106612.1, WP_098108238.1, WP_098105443.1, WP_098105235.1, WP_098108414.1, WP_098108410.1, WP_098108213.1, WP_098108231.1